Gut microbiome atlas model msp_1365: Pyruvate metabolism
Organism: Megasphaera sp. UBA1696 (metagenomic species pangenome msp_1365)
13 reactions.
The model file names no subsystems; reactions are grouped by the subsystem or pathway that their identifiers have in BiGG, VMH, KEGG or MetaCyc, so a group may be only a fragment of its pathway.

reaction | equation | compartment | EC | gene rule | PMID
rxn00145: (S)-Lactate:ferricytochrome-c 2-oxidoreductase | 2 Cytochrome c3+ + L-Lactate -> Pyruvate + 2 H+ + 2 Cytochrome c2+ | cytosol | 1.1.2.3 | - | -
rxn00147: ATP:pyruvate,water phosphotransferase | H2O + ATP + Pyruvate -> Phosphate + AMP + Phosphoenolpyruvate + H+ | cytosol | 2.7.9.2 | - | -
rxn01667: NTP:pyruvate O2-phosphotransferase | Phosphoenolpyruvate + NDP -> Pyruvate + NTP | cytosol | 2.7.1.40 | - | -
rxn00159: (S)-Malate:NADP+ oxidoreductase(oxaloacetate-decarboxylating) | NAD + L-Malate <-> NADH + CO2 + Pyruvate | cytosol | 1.1.1.38, 1.1.1.39, 1.1.1.40, 4.1.1.3 | - | -
rxn00161: (S)-Malate:NADP+ oxidoreductase(oxaloacetate-decarboxylating) | NADP + L-Malate <-> NADPH + CO2 + Pyruvate | cytosol | 1.1.1.38, 1.1.1.39, 1.1.1.40, 4.1.1.3 | - | -
rxn00162: Oxaloacetate carboxy-lyase | Oxaloacetate + H+ -> CO2 + Pyruvate | cytosol | 4.1.1.3 | - | -
rxn00176: Acetyl adenylate:CoA ligase (AMP-forming) | CoA + Acetyl adenylate -> AMP + Acetyl-CoA | cytosol | 6.2.1.1 | - | -
rxn00677: Acetyl-CoA:propanoate CoA-transferase | Acetyl-CoA + Propionate <-> Acetate + Propionyl-CoA | cytosol | 2.8.3.1 | - | -
rxn00226: Acetate:CoA ligase (AMP-forming) | PPi + Acetyl adenylate -> ATP + Acetate + H+ | cytosol | 6.2.1.1 | - | -
rxn00227: Acetyl phosphate phosphohydrolase | H2O + Acetylphosphate -> Phosphate + Acetate + 2 H+ | cytosol | 3.6.1.7 | - | -
rxn01274: S-(2-Hydroxyacyl)glutathione hydrolase | H2O + (R)-S-Lactoylglutathione -> GSH + H+ + D-Lactate | cytosol | 3.1.2.6 | - | -
rxn01834: (R)-S-Lactoylglutathione methylglyoxal-lyase (isomerizing) | (R)-S-Lactoylglutathione -> GSH + 2-Oxopropanal | cytosol | 4.4.1.5 | - | -
rxn01831: (R)-Lactaldehyde:NAD+ oxidoreductase | NADH + H+ + 2-Oxopropanal -> NAD + D-Lactaldehyde | cytosol | 1.1.1.78, 1.1.1.79, 1.1.1.21 | - | -